Propanoate metabolism in Escherichia coli MP021017 2
Subsystem of AGORA2 Escherichia coli MP021017 2, a genome-scale metabolic model of Escherichia coli MP021017 2, version 2.01. It holds 17 reactions and 33 genes.

- 2-Hydroxybutyrate + NAD+ ⇌ 2-Oxobutanoate + H+ + NADH in the cytosol. 2-Hydroxybutyrate:NAD+ Oxidoreductase (EC 1.1.1.27), encoded by ECMP0210172_RS21510. Rhea 36374; KEGG R01000; MetaNetX MNXR94796.
- 2-Oxobutanoate + CoA → Formate + Propanoyl-CoA in the cytosol. 2-Oxobutanoate formate lyase (EC 2.3.1.54), encoded by (ECMP0210172_RS05445 or ECMP0210172_RS23520 or ECMP0210172_RS18930) or ECMP0210172_RS18930. MetaNetX MNXR3938.
- H2O + Oxaloacetate + Propanoyl-CoA → 2-methylcitrate(3-) + CoA + H+ in the cytosol. 2-Methylcitrate Synthase (EC 2.3.3.5), encoded by ECMP0210172_RS02880 or ECMP0210172_RS23780. Rhea 23783; KEGG R00931; MetaNetX MNXR101417.
- 2-methylcitrate(3-) → (Z)-but-2-ene-1,2,3-tricarboxylate + H2O in the cytosol. 2-methylcitrate dehydratase (EC 4.2.1.79), encoded by WP_001408388.1 or ECMP0210172_RS02885. MetaNetX MNXR33677.
- (Z)-but-2-ene-1,2,3-tricarboxylate + H2O → (2S,3R)-3-hydroxybutane-1,2,3-tricarboxylate in the cytosol. 2-methylisocitrate dehydratase (EC 4.2.1.99), no gene assigned.
- (2S,3R)-3-hydroxybutane-1,2,3-tricarboxylate ⇌ Pyruvate + Succinate in the cytosol. methylisocitrate lyase (EC 4.1.3.30), encoded by WP_000052206.1 or ECMP0210172_RS02875. MetaNetX MNXR3442.
- Malonyl-CoA + Pyruvate ⇌ Acetyl-CoA + Oxaloacetate in the cytosol. Malonyl CoA pyruvate carboxytransferase, encoded by ECMP0210172_RS25045 or WP_000013047.1. MetaNetX MNXR14578.
- (S)-methylmalonyl-CoA(5-) + Pyruvate ⇌ Oxaloacetate + Propanoyl-CoA in the cytosol. S 2 Methyl 3 oxopropanoyl CoA pyruvate carboxyltransferase, encoded by ECMP0210172_RS25045 or WP_000013047.1. MetaNetX MNXR84576.
- choloyl-CoA(4-) + Propanoyl-CoA ⇌ 3alpha,7alpha,12alpha-trihydroxy-24-oxo-5beta-cholestan-26-oyl-CoA(4-) + CoA in the cytosol. Propanoyl-CoA:acetyl-CoA C-acyltransferase, encoded by ECMP0210172_RS02935 or WP_001408403.1.
- phosphate + Propanoyl-CoA → CoA + Propanoyl phosphate in the cytosol. Phosphate acetyltransferase (EC 2.3.1.8), encoded by WP_000582981.1 or ECMP0210172_RS13915 or WP_000086722.1. MetaNetX MNXR4501.
- ADP + Propanoyl phosphate ⇌ ATP + Propionate in the cytosol. Propionate kinase (EC 2.7.2.1), encoded by (ECMP0210172_RS13910 or ECMP0210172_RS18935 or WP_000095707.1) or ECMP0210172_RS18935 or ECMP0210172_RS18935. MetaNetX MNXR4375.
- ATP + CoA + Propionate → ADP + phosphate + Propanoyl-CoA in the cytosol. Acetate Coenzyme A Ligase (ADP-Forming) (EC 6.2.1.13), encoded by ECMP0210172_RS02890 and (WP_000078239.1 or ECMP0210172_RS24100). MetaNetX MNXR95221.
- ATP + CoA + Propionate → AMP + Propanoyl-CoA + Diphosphate in the cytosol. Acetyl Coenzyme A Synthase (Propionate) (EC 6.2.1.17), encoded by ECMP0210172_RS02890. MetaNetX MNXR95222.
- 3-hydroxypropionate + NAD+ ⇌ H+ + 3-oxopropanoate + NADH in the cytosol. 3-Hydroxypropionate Dehydrogenase (EC 1.1.1.59), encoded by ECMP0210172_RS09500. MetaNetX MNXR161.
- CoA + 3-oxopropanoate + NADP+ ⇌ H+ + Malonyl-CoA + NADPH in the cytosol. 3-Oxopropanoate:NADP+ oxidoreductase (decarboxylating, CoA-acetylating), encoded by WP_001410637.1 or ECMP0210172_RS20535 or WP_000799956.1. MetaNetX MNXR8994.
- Acetoacetate + ATP + CoA → Acetoacetyl-CoA + AMP + Diphosphate in the cytosol. Acetoacetyl Coenzyme A:Acetate Coa-Transferase (EC 6.2.1.16), encoded by (WP_032194537.1 or ECMP0210172_RS18230 or ECMP0210172_RS18225 or ECMP0210172_RS11140) and unknown gene. Rhea 16120; KEGG R01357; MetaNetX MNXR95136.
- Succinyl-CoA ⇌ (R)-methylmalonyl-CoA(5-) in the cytosol. Methylmalonyl-CoA mutase (EC 5.4.99.2), encoded by WP_001687903.1 or ECMP0210172_RS17585. MetaNetX MNXR3604.

Genes: ECMP0210172_RS21510, ECMP0210172_RS09500, WP_032194537.1, ECMP0210172_RS18230, ECMP0210172_RS18225, ECMP0210172_RS11140, ECMP0210172_RS02890, WP_000078239.1, ECMP0210172_RS24100, ECMP0210172_RS25045, WP_000013047.1, WP_001408388.1, ECMP0210172_RS02885, WP_000052206.1, ECMP0210172_RS02875, ECMP0210172_RS02880, ECMP0210172_RS23780, WP_001687903.1, ECMP0210172_RS17585, WP_001410637.1, ECMP0210172_RS20535, WP_000799956.1, ECMP0210172_RS05445, ECMP0210172_RS23520, ECMP0210172_RS18930, ECMP0210172_RS13910, ECMP0210172_RS18935, WP_000095707.1, ECMP0210172_RS02935, WP_001408403.1, WP_000582981.1, ECMP0210172_RS13915, WP_000086722.1